Chloroalkane and chloroalkene degradation - Bifidobacterium breve JCM 7017
KEGG pathway bbrj00625
Organism: Bifidobacterium breve JCM 7017 (Prokaryotes > Bacteria > Actinomycetota > Bifidobacterium)
The steps and any description are KEGG's general ones. This genome's genes are matched to them by orthology.
Class: Metabolism > Xenobiotics biodegradation and metabolism

## Reactions
- Chloroacetaldehyde => Chloroacetic acid. Chloroacetaldehyde + NAD+ + H2O <=> Chloroacetic acid + NADH + H+ (R05286, EC 1.2.1.3). Catalysed by aldehyde dehydrogenase (NAD+): B7017_0533.
- Chloroacetic acid => Glycolate. Chloroacetic acid + H2O <=> Glycolate + Hydrochloric acid (R05287, EC 3.8.1.2). Catalysed by 2-haloacid dehalogenase: B7017_1592, B7017_1008.
- trans-3-Chloro-2-propene-1-ol => trans-3-Chloroallyl aldehyde. trans-3-Chloro-2-propene-1-ol + NAD+ <=> trans-3-Chloroallyl aldehyde + NADH + H+ (R05233, EC 1.1.1.1). Catalysed by acetaldehyde dehydrogenase / alcohol dehydrogenase: B7017_1841.
- trans-3-Chloroallyl aldehyde => trans-3-Chloroacrylic acid. trans-3-Chloroallyl aldehyde + H2O <=> trans-3-Chloroacrylic acid + 2 H+ (R05237, EC 1.2.1.3). Catalysed by aldehyde dehydrogenase (NAD+): B7017_0533.
- cis-3-Chloro-2-propene-1-ol => cis-3-Chloroallyl aldehyde. cis-3-Chloro-2-propene-1-ol + NAD+ <=> cis-3-Chloroallyl aldehyde + NADH + H+ (R05234, EC 1.1.1.1). Catalysed by acetaldehyde dehydrogenase / alcohol dehydrogenase: B7017_1841.
- cis-3-Chloroallyl aldehyde => cis-3-Chloroacrylic acid. cis-3-Chloroallyl aldehyde + H2O <=> cis-3-Chloroacrylic acid + 2 H+ (R05238, EC 1.2.1.3). Catalysed by aldehyde dehydrogenase (NAD+): B7017_0533.
